Carnitine O-palmitoyltransferase 2, mitochondrial (gene CPT2, UniProt P23786, HMDBP00311, locus 1p32); also called CPT II, Carnitine palmitoyltransferase II (part 12 of 26)

Organism: Homo sapiens

Associated metabolites:
TG(16:1(9Z)/20:4(8Z,11Z,14Z,17Z)/18:3(6Z,9Z,12Z)); TG(16:1(9Z)/20:4(8Z,11Z,14Z,17Z)/20:2n6); TG(16:1(9Z)/20:4(8Z,11Z,14Z,17Z)/20:3n6); TG(16:1(9Z)/20:4(8Z,11Z,14Z,17Z)/20:4(5Z,8Z,11Z,14Z)); TG(16:1(9Z)/20:4(8Z,11Z,14Z,17Z)/22:2(13Z,16Z)); TG(16:1(9Z)/20:4(8Z,11Z,14Z,17Z)/22:4(7Z,10Z,13Z,16Z)); TG(16:1(9Z)/20:4(8Z,11Z,14Z,17Z)/22:5(4Z,7Z,10Z,13Z,16Z)); TG(16:1(9Z)/20:4(8Z,11Z,14Z,17Z)/18:3(9Z,12Z,15Z)); TG(16:1(9Z)/20:4(8Z,11Z,14Z,17Z)/18:4(6Z,9Z,12Z,15Z)); TG(16:1(9Z)/20:4(8Z,11Z,14Z,17Z)/20:4(8Z,11Z,14Z,17Z)); TG(16:1(9Z)/20:4(8Z,11Z,14Z,17Z)/20:5(5Z,8Z,11Z,14Z,17Z)); TG(16:1(9Z)/20:4(8Z,11Z,14Z,17Z)/22:5(7Z,10Z,13Z,16Z,19Z)); TG(16:1(9Z)/20:4(8Z,11Z,14Z,17Z)/22:6(4Z,7Z,10Z,13Z,16Z,19Z)); TG(16:1(9Z)/20:4(8Z,11Z,14Z,17Z)/O-18:0); TG(16:1(9Z)/20:5(5Z,8Z,11Z,14Z,17Z)/16:1(9Z)); TG(16:1(9Z)/20:5(5Z,8Z,11Z,14Z,17Z)/18:1(11Z)); TG(16:1(9Z)/20:5(5Z,8Z,11Z,14Z,17Z)/18:1(9Z)); TG(16:1(9Z)/20:5(5Z,8Z,11Z,14Z,17Z)/20:1(11Z)); TG(16:1(9Z)/20:5(5Z,8Z,11Z,14Z,17Z)/20:3(5Z,8Z,11Z)); TG(16:1(9Z)/20:5(5Z,8Z,11Z,14Z,17Z)/22:1(13Z)); TG(16:1(9Z)/20:5(5Z,8Z,11Z,14Z,17Z)/24:1(15Z)); TG(16:1(9Z)/20:5(5Z,8Z,11Z,14Z,17Z)/18:2(9Z,12Z)); TG(16:1(9Z)/20:5(5Z,8Z,11Z,14Z,17Z)/18:3(6Z,9Z,12Z)); TG(16:1(9Z)/20:5(5Z,8Z,11Z,14Z,17Z)/20:2n6); TG(16:1(9Z)/20:5(5Z,8Z,11Z,14Z,17Z)/20:3n6); TG(16:1(9Z)/20:5(5Z,8Z,11Z,14Z,17Z)/20:4(5Z,8Z,11Z,14Z)); TG(16:1(9Z)/20:5(5Z,8Z,11Z,14Z,17Z)/22:2(13Z,16Z)); TG(16:1(9Z)/20:5(5Z,8Z,11Z,14Z,17Z)/22:4(7Z,10Z,13Z,16Z)); TG(16:1(9Z)/20:5(5Z,8Z,11Z,14Z,17Z)/22:5(4Z,7Z,10Z,13Z,16Z)); TG(16:1(9Z)/20:5(5Z,8Z,11Z,14Z,17Z)/18:3(9Z,12Z,15Z)); TG(16:1(9Z)/20:5(5Z,8Z,11Z,14Z,17Z)/18:4(6Z,9Z,12Z,15Z)); TG(16:1(9Z)/20:5(5Z,8Z,11Z,14Z,17Z)/20:4(8Z,11Z,14Z,17Z)); TG(16:1(9Z)/20:5(5Z,8Z,11Z,14Z,17Z)/20:5(5Z,8Z,11Z,14Z,17Z)); TG(16:1(9Z)/20:5(5Z,8Z,11Z,14Z,17Z)/22:5(7Z,10Z,13Z,16Z,19Z)); TG(16:1(9Z)/20:5(5Z,8Z,11Z,14Z,17Z)/22:6(4Z,7Z,10Z,13Z,16Z,19Z)); TG(16:1(9Z)/20:5(5Z,8Z,11Z,14Z,17Z)/O-18:0); TG(16:1(9Z)/22:5(7Z,10Z,13Z,16Z,19Z)/16:1(9Z)); TG(16:1(9Z)/22:5(7Z,10Z,13Z,16Z,19Z)/18:1(11Z)); TG(16:1(9Z)/22:5(7Z,10Z,13Z,16Z,19Z)/18:1(9Z)); TG(16:1(9Z)/22:5(7Z,10Z,13Z,16Z,19Z)/20:1(11Z)); TG(16:1(9Z)/22:5(7Z,10Z,13Z,16Z,19Z)/20:3(5Z,8Z,11Z)); TG(16:1(9Z)/22:5(7Z,10Z,13Z,16Z,19Z)/22:1(13Z)); TG(16:1(9Z)/22:5(7Z,10Z,13Z,16Z,19Z)/24:1(15Z)); TG(16:1(9Z)/22:5(7Z,10Z,13Z,16Z,19Z)/18:2(9Z,12Z)); TG(16:1(9Z)/22:5(7Z,10Z,13Z,16Z,19Z)/18:3(6Z,9Z,12Z)); TG(16:1(9Z)/22:5(7Z,10Z,13Z,16Z,19Z)/20:2n6); TG(16:1(9Z)/22:5(7Z,10Z,13Z,16Z,19Z)/20:3n6); TG(16:1(9Z)/22:5(7Z,10Z,13Z,16Z,19Z)/20:4(5Z,8Z,11Z,14Z)); TG(16:1(9Z)/22:5(7Z,10Z,13Z,16Z,19Z)/22:2(13Z,16Z)); TG(16:1(9Z)/22:5(7Z,10Z,13Z,16Z,19Z)/22:4(7Z,10Z,13Z,16Z)); TG(16:1(9Z)/22:5(7Z,10Z,13Z,16Z,19Z)/22:5(4Z,7Z,10Z,13Z,16Z)); TG(16:1(9Z)/22:5(7Z,10Z,13Z,16Z,19Z)/18:3(9Z,12Z,15Z)); TG(16:1(9Z)/22:5(7Z,10Z,13Z,16Z,19Z)/18:4(6Z,9Z,12Z,15Z)); TG(16:1(9Z)/22:5(7Z,10Z,13Z,16Z,19Z)/20:4(8Z,11Z,14Z,17Z)); TG(16:1(9Z)/22:5(7Z,10Z,13Z,16Z,19Z)/20:5(5Z,8Z,11Z,14Z,17Z)); TG(16:1(9Z)/22:5(7Z,10Z,13Z,16Z,19Z)/22:5(7Z,10Z,13Z,16Z,19Z)); TG(16:1(9Z)/22:5(7Z,10Z,13Z,16Z,19Z)/22:6(4Z,7Z,10Z,13Z,16Z,19Z)); TG(16:1(9Z)/22:5(7Z,10Z,13Z,16Z,19Z)/O-18:0); TG(16:1(9Z)/22:6(4Z,7Z,10Z,13Z,16Z,19Z)/16:1(9Z)); TG(16:1(9Z)/22:6(4Z,7Z,10Z,13Z,16Z,19Z)/18:1(11Z)); TG(16:1(9Z)/22:6(4Z,7Z,10Z,13Z,16Z,19Z)/18:1(9Z)); TG(16:1(9Z)/22:6(4Z,7Z,10Z,13Z,16Z,19Z)/20:1(11Z)); TG(16:1(9Z)/22:6(4Z,7Z,10Z,13Z,16Z,19Z)/20:3(5Z,8Z,11Z)); TG(16:1(9Z)/22:6(4Z,7Z,10Z,13Z,16Z,19Z)/22:1(13Z)); TG(16:1(9Z)/22:6(4Z,7Z,10Z,13Z,16Z,19Z)/24:1(15Z)); TG(16:1(9Z)/22:6(4Z,7Z,10Z,13Z,16Z,19Z)/18:2(9Z,12Z)); TG(16:1(9Z)/22:6(4Z,7Z,10Z,13Z,16Z,19Z)/18:3(6Z,9Z,12Z)); TG(16:1(9Z)/22:6(4Z,7Z,10Z,13Z,16Z,19Z)/20:2n6); TG(16:1(9Z)/22:6(4Z,7Z,10Z,13Z,16Z,19Z)/20:3n6); TG(16:1(9Z)/22:6(4Z,7Z,10Z,13Z,16Z,19Z)/20:4(5Z,8Z,11Z,14Z)); TG(16:1(9Z)/22:6(4Z,7Z,10Z,13Z,16Z,19Z)/22:2(13Z,16Z)); TG(16:1(9Z)/22:6(4Z,7Z,10Z,13Z,16Z,19Z)/22:4(7Z,10Z,13Z,16Z)); TG(16:1(9Z)/22:6(4Z,7Z,10Z,13Z,16Z,19Z)/22:5(4Z,7Z,10Z,13Z,16Z)); TG(16:1(9Z)/22:6(4Z,7Z,10Z,13Z,16Z,19Z)/18:3(9Z,12Z,15Z)); TG(16:1(9Z)/22:6(4Z,7Z,10Z,13Z,16Z,19Z)/18:4(6Z,9Z,12Z,15Z)); TG(16:1(9Z)/22:6(4Z,7Z,10Z,13Z,16Z,19Z)/20:4(8Z,11Z,14Z,17Z)); TG(16:1(9Z)/22:6(4Z,7Z,10Z,13Z,16Z,19Z)/20:5(5Z,8Z,11Z,14Z,17Z)); TG(16:1(9Z)/22:6(4Z,7Z,10Z,13Z,16Z,19Z)/22:5(7Z,10Z,13Z,16Z,19Z)); TG(16:1(9Z)/22:6(4Z,7Z,10Z,13Z,16Z,19Z)/22:6(4Z,7Z,10Z,13Z,16Z,19Z)); TG(16:1(9Z)/22:6(4Z,7Z,10Z,13Z,16Z,19Z)/O-18:0); TG(16:1(9Z)/O-18:0/16:1(9Z)); TG(16:1(9Z)/O-18:0/18:1(11Z)); TG(16:1(9Z)/O-18:0/18:1(9Z)); TG(16:1(9Z)/O-18:0/20:1(11Z)); TG(16:1(9Z)/O-18:0/20:3(5Z,8Z,11Z)); TG(16:1(9Z)/O-18:0/22:1(13Z)); TG(16:1(9Z)/O-18:0/24:1(15Z)); TG(16:1(9Z)/O-18:0/18:2(9Z,12Z)); TG(16:1(9Z)/O-18:0/18:3(6Z,9Z,12Z)); TG(16:1(9Z)/O-18:0/20:2n6); TG(16:1(9Z)/O-18:0/20:3n6); TG(16:1(9Z)/O-18:0/20:4(5Z,8Z,11Z,14Z)); TG(16:1(9Z)/O-18:0/22:2(13Z,16Z)); TG(16:1(9Z)/O-18:0/22:4(7Z,10Z,13Z,16Z)); TG(16:1(9Z)/O-18:0/22:5(4Z,7Z,10Z,13Z,16Z)); TG(16:1(9Z)/O-18:0/18:3(9Z,12Z,15Z)); TG(16:1(9Z)/O-18:0/18:4(6Z,9Z,12Z,15Z)); TG(16:1(9Z)/O-18:0/20:4(8Z,11Z,14Z,17Z)); TG(16:1(9Z)/O-18:0/20:5(5Z,8Z,11Z,14Z,17Z)); TG(16:1(9Z)/O-18:0/22:5(7Z,10Z,13Z,16Z,19Z)); TG(16:1(9Z)/O-18:0/22:6(4Z,7Z,10Z,13Z,16Z,19Z)); TG(18:1(11Z)/14:0/20:1(11Z)); TG(18:1(11Z)/14:0/20:3(5Z,8Z,11Z)); TG(18:1(11Z)/14:0/22:1(13Z)); TG(18:1(11Z)/14:0/24:1(15Z)); TG(18:1(11Z)/14:0/18:3(6Z,9Z,12Z)); TG(18:1(11Z)/14:0/20:2n6); TG(18:1(11Z)/14:0/20:3n6); TG(18:1(11Z)/14:0/20:4(5Z,8Z,11Z,14Z)); TG(18:1(11Z)/14:0/22:2(13Z,16Z)); TG(18:1(11Z)/14:0/22:4(7Z,10Z,13Z,16Z)); TG(18:1(11Z)/14:0/22:5(4Z,7Z,10Z,13Z,16Z)); TG(18:1(11Z)/14:0/18:3(9Z,12Z,15Z)); TG(18:1(11Z)/14:0/18:4(6Z,9Z,12Z,15Z)); TG(18:1(11Z)/14:0/20:4(8Z,11Z,14Z,17Z)); TG(18:1(11Z)/14:0/20:5(5Z,8Z,11Z,14Z,17Z)); TG(18:1(11Z)/14:0/22:5(7Z,10Z,13Z,16Z,19Z)); TG(18:1(11Z)/14:0/22:6(4Z,7Z,10Z,13Z,16Z,19Z)); TG(18:1(11Z)/14:0/O-18:0); TG(18:1(11Z)/15:0/18:1(11Z)); TG(18:1(11Z)/15:0/18:1(9Z)); TG(18:1(11Z)/15:0/20:1(11Z)); TG(18:1(11Z)/15:0/20:3(5Z,8Z,11Z)); TG(18:1(11Z)/15:0/22:1(13Z)); TG(18:1(11Z)/15:0/24:1(15Z)); TG(18:1(11Z)/15:0/18:2(9Z,12Z)); TG(18:1(11Z)/15:0/18:3(6Z,9Z,12Z)); TG(18:1(11Z)/15:0/20:2n6); TG(18:1(11Z)/15:0/20:3n6); TG(18:1(11Z)/15:0/20:4(5Z,8Z,11Z,14Z)); TG(18:1(11Z)/15:0/22:2(13Z,16Z)); TG(18:1(11Z)/15:0/22:4(7Z,10Z,13Z,16Z)); TG(18:1(11Z)/15:0/22:5(4Z,7Z,10Z,13Z,16Z)); TG(18:1(11Z)/15:0/18:3(9Z,12Z,15Z)); TG(18:1(11Z)/15:0/18:4(6Z,9Z,12Z,15Z)); TG(18:1(11Z)/15:0/20:4(8Z,11Z,14Z,17Z)); TG(18:1(11Z)/15:0/20:5(5Z,8Z,11Z,14Z,17Z)); TG(18:1(11Z)/15:0/22:5(7Z,10Z,13Z,16Z,19Z)); TG(18:1(11Z)/15:0/22:6(4Z,7Z,10Z,13Z,16Z,19Z)); TG(18:1(11Z)/15:0/O-18:0); TG(18:1(11Z)/16:0/20:1(11Z)); TG(18:1(11Z)/16:0/20:3(5Z,8Z,11Z)); TG(18:1(11Z)/16:0/22:1(13Z)); TG(18:1(11Z)/16:0/24:1(15Z)); TG(18:1(11Z)/16:0/18:3(6Z,9Z,12Z)); TG(18:1(11Z)/16:0/20:2n6); TG(18:1(11Z)/16:0/20:3n6); TG(18:1(11Z)/16:0/22:2(13Z,16Z)); TG(18:1(11Z)/16:0/22:4(7Z,10Z,13Z,16Z)); TG(18:1(11Z)/16:0/22:5(4Z,7Z,10Z,13Z,16Z)); TG(18:1(11Z)/16:0/18:4(6Z,9Z,12Z,15Z)); TG(18:1(11Z)/16:0/20:4(8Z,11Z,14Z,17Z)); TG(18:1(11Z)/16:0/20:5(5Z,8Z,11Z,14Z,17Z)); TG(18:1(11Z)/16:0/22:5(7Z,10Z,13Z,16Z,19Z)); TG(18:1(11Z)/16:0/22:6(4Z,7Z,10Z,13Z,16Z,19Z)); TG(18:1(11Z)/16:0/O-18:0); TG(18:1(11Z)/18:0/20:1(11Z)); TG(18:1(11Z)/18:0/20:3(5Z,8Z,11Z)); TG(18:1(11Z)/18:0/22:1(13Z)); TG(18:1(11Z)/18:0/24:1(15Z)); TG(18:1(11Z)/18:0/18:3(6Z,9Z,12Z)); TG(18:1(11Z)/18:0/20:2n6); TG(18:1(11Z)/18:0/20:3n6); TG(18:1(11Z)/18:0/20:4(5Z,8Z,11Z,14Z)); TG(18:1(11Z)/18:0/22:2(13Z,16Z)); TG(18:1(11Z)/18:0/22:4(7Z,10Z,13Z,16Z)); TG(18:1(11Z)/18:0/22:5(4Z,7Z,10Z,13Z,16Z)); TG(18:1(11Z)/18:0/18:3(9Z,12Z,15Z)); TG(18:1(11Z)/18:0/18:4(6Z,9Z,12Z,15Z)); TG(18:1(11Z)/18:0/20:4(8Z,11Z,14Z,17Z)); TG(18:1(11Z)/18:0/20:5(5Z,8Z,11Z,14Z,17Z)); TG(18:1(11Z)/18:0/22:5(7Z,10Z,13Z,16Z,19Z)); TG(18:1(11Z)/18:0/22:6(4Z,7Z,10Z,13Z,16Z,19Z)); TG(18:1(11Z)/18:0/O-18:0); TG(18:1(11Z)/20:0/18:1(11Z)); TG(18:1(11Z)/20:0/18:1(9Z)); TG(18:1(11Z)/20:0/20:1(11Z)); TG(18:1(11Z)/20:0/20:3(5Z,8Z,11Z)); TG(18:1(11Z)/20:0/22:1(13Z)); TG(18:1(11Z)/20:0/24:1(15Z)); TG(18:1(11Z)/20:0/18:2(9Z,12Z)); TG(18:1(11Z)/20:0/18:3(6Z,9Z,12Z)); TG(18:1(11Z)/20:0/20:2n6); TG(18:1(11Z)/20:0/20:3n6); TG(18:1(11Z)/20:0/20:4(5Z,8Z,11Z,14Z)); TG(18:1(11Z)/20:0/22:2(13Z,16Z)); TG(18:1(11Z)/20:0/22:4(7Z,10Z,13Z,16Z)); TG(18:1(11Z)/20:0/22:5(4Z,7Z,10Z,13Z,16Z)); TG(18:1(11Z)/20:0/18:3(9Z,12Z,15Z)); TG(18:1(11Z)/20:0/18:4(6Z,9Z,12Z,15Z)); TG(18:1(11Z)/20:0/20:4(8Z,11Z,14Z,17Z)); TG(18:1(11Z)/20:0/20:5(5Z,8Z,11Z,14Z,17Z)); TG(18:1(11Z)/20:0/22:5(7Z,10Z,13Z,16Z,19Z)); TG(18:1(11Z)/20:0/22:6(4Z,7Z,10Z,13Z,16Z,19Z)); TG(18:1(11Z)/20:0/O-18:0); TG(18:1(11Z)/22:0/18:1(11Z)); TG(18:1(11Z)/22:0/18:1(9Z)); TG(18:1(11Z)/22:0/20:1(11Z)); TG(18:1(11Z)/22:0/20:3(5Z,8Z,11Z)); TG(18:1(11Z)/22:0/22:1(13Z)); TG(18:1(11Z)/22:0/24:1(15Z)); TG(18:1(11Z)/22:0/18:2(9Z,12Z)); TG(18:1(11Z)/22:0/18:3(6Z,9Z,12Z)); TG(18:1(11Z)/22:0/20:2n6); TG(18:1(11Z)/22:0/20:3n6); TG(18:1(11Z)/22:0/20:4(5Z,8Z,11Z,14Z)); TG(18:1(11Z)/22:0/22:2(13Z,16Z)); TG(18:1(11Z)/22:0/22:4(7Z,10Z,13Z,16Z)); TG(18:1(11Z)/22:0/22:5(4Z,7Z,10Z,13Z,16Z)); TG(18:1(11Z)/22:0/18:3(9Z,12Z,15Z)); TG(18:1(11Z)/22:0/18:4(6Z,9Z,12Z,15Z)); TG(18:1(11Z)/22:0/20:4(8Z,11Z,14Z,17Z)); TG(18:1(11Z)/22:0/20:5(5Z,8Z,11Z,14Z,17Z)); TG(18:1(11Z)/22:0/22:5(7Z,10Z,13Z,16Z,19Z)); TG(18:1(11Z)/22:0/22:6(4Z,7Z,10Z,13Z,16Z,19Z)); TG(18:1(11Z)/22:0/O-18:0); TG(18:1(11Z)/24:0/18:1(11Z)); TG(18:1(11Z)/24:0/18:1(9Z)); TG(18:1(11Z)/24:0/20:1(11Z)); TG(18:1(11Z)/24:0/20:3(5Z,8Z,11Z)); TG(18:1(11Z)/24:0/22:1(13Z)); TG(18:1(11Z)/24:0/24:1(15Z)); TG(18:1(11Z)/24:0/18:2(9Z,12Z)); TG(18:1(11Z)/24:0/18:3(6Z,9Z,12Z)); TG(18:1(11Z)/24:0/20:2n6); TG(18:1(11Z)/24:0/20:3n6); TG(18:1(11Z)/24:0/20:4(5Z,8Z,11Z,14Z)); TG(18:1(11Z)/24:0/22:2(13Z,16Z)); TG(18:1(11Z)/24:0/22:4(7Z,10Z,13Z,16Z)); TG(18:1(11Z)/24:0/22:5(4Z,7Z,10Z,13Z,16Z)); TG(18:1(11Z)/24:0/18:3(9Z,12Z,15Z)); TG(18:1(11Z)/24:0/18:4(6Z,9Z,12Z,15Z)); TG(18:1(11Z)/24:0/20:4(8Z,11Z,14Z,17Z)); TG(18:1(11Z)/24:0/20:5(5Z,8Z,11Z,14Z,17Z)); TG(18:1(11Z)/24:0/22:5(7Z,10Z,13Z,16Z,19Z)); TG(18:1(11Z)/24:0/22:6(4Z,7Z,10Z,13Z,16Z,19Z)); TG(18:1(11Z)/24:0/O-18:0); TG(18:1(11Z)/14:1(9Z)/18:1(11Z)); TG(18:1(11Z)/14:1(9Z)/18:1(9Z)); TG(18:1(11Z)/14:1(9Z)/20:1(11Z)); TG(18:1(11Z)/14:1(9Z)/20:3(5Z,8Z,11Z)); TG(18:1(11Z)/14:1(9Z)/22:1(13Z)); TG(18:1(11Z)/14:1(9Z)/24:1(15Z)); TG(18:1(11Z)/14:1(9Z)/18:2(9Z,12Z)); TG(18:1(11Z)/14:1(9Z)/18:3(6Z,9Z,12Z)); TG(18:1(11Z)/14:1(9Z)/20:2n6); TG(18:1(11Z)/14:1(9Z)/20:3n6); TG(18:1(11Z)/14:1(9Z)/20:4(5Z,8Z,11Z,14Z)); TG(18:1(11Z)/14:1(9Z)/22:2(13Z,16Z)); TG(18:1(11Z)/14:1(9Z)/22:4(7Z,10Z,13Z,16Z)); TG(18:1(11Z)/14:1(9Z)/22:5(4Z,7Z,10Z,13Z,16Z)); TG(18:1(11Z)/14:1(9Z)/18:3(9Z,12Z,15Z)); TG(18:1(11Z)/14:1(9Z)/18:4(6Z,9Z,12Z,15Z)); TG(18:1(11Z)/14:1(9Z)/20:4(8Z,11Z,14Z,17Z)); TG(18:1(11Z)/14:1(9Z)/20:5(5Z,8Z,11Z,14Z,17Z)); TG(18:1(11Z)/14:1(9Z)/22:5(7Z,10Z,13Z,16Z,19Z)); TG(18:1(11Z)/14:1(9Z)/22:6(4Z,7Z,10Z,13Z,16Z,19Z)); TG(18:1(11Z)/14:1(9Z)/O-18:0); TG(18:1(11Z)/16:1(9Z)/20:1(11Z)); TG(18:1(11Z)/16:1(9Z)/20:3(5Z,8Z,11Z)); TG(18:1(11Z)/16:1(9Z)/22:1(13Z)); TG(18:1(11Z)/16:1(9Z)/24:1(15Z)); TG(18:1(11Z)/16:1(9Z)/18:3(6Z,9Z,12Z)); TG(18:1(11Z)/16:1(9Z)/20:2n6); TG(18:1(11Z)/16:1(9Z)/20:3n6); TG(18:1(11Z)/16:1(9Z)/20:4(5Z,8Z,11Z,14Z)); TG(18:1(11Z)/16:1(9Z)/22:2(13Z,16Z)); TG(18:1(11Z)/16:1(9Z)/22:4(7Z,10Z,13Z,16Z)); TG(18:1(11Z)/16:1(9Z)/22:5(4Z,7Z,10Z,13Z,16Z)); TG(18:1(11Z)/16:1(9Z)/18:3(9Z,12Z,15Z)); TG(18:1(11Z)/16:1(9Z)/18:4(6Z,9Z,12Z,15Z)); TG(18:1(11Z)/16:1(9Z)/20:4(8Z,11Z,14Z,17Z)); TG(18:1(11Z)/16:1(9Z)/20:5(5Z,8Z,11Z,14Z,17Z)); TG(18:1(11Z)/16:1(9Z)/22:5(7Z,10Z,13Z,16Z,19Z)); TG(18:1(11Z)/16:1(9Z)/22:6(4Z,7Z,10Z,13Z,16Z,19Z)); TG(18:1(11Z)/16:1(9Z)/O-18:0); TG(18:1(11Z)/18:1(11Z)/18:1(11Z)); TG(18:1(11Z)/18:1(11Z)/18:1(9Z)); TG(18:1(11Z)/18:1(11Z)/20:1(11Z)); TG(18:1(11Z)/18:1(11Z)/20:3(5Z,8Z,11Z)); TG(18:1(11Z)/18:1(11Z)/22:1(13Z)); TG(18:1(11Z)/18:1(11Z)/24:1(15Z)); TG(18:1(11Z)/18:1(11Z)/18:2(9Z,12Z)); TG(18:1(11Z)/18:1(11Z)/18:3(6Z,9Z,12Z)); TG(18:1(11Z)/18:1(11Z)/20:2n6); TG(18:1(11Z)/18:1(11Z)/20:3n6); TG(18:1(11Z)/18:1(11Z)/20:4(5Z,8Z,11Z,14Z)); TG(18:1(11Z)/18:1(11Z)/22:2(13Z,16Z)); TG(18:1(11Z)/18:1(11Z)/22:4(7Z,10Z,13Z,16Z)); TG(18:1(11Z)/18:1(11Z)/22:5(4Z,7Z,10Z,13Z,16Z)); TG(18:1(11Z)/18:1(11Z)/18:3(9Z,12Z,15Z)); TG(18:1(11Z)/18:1(11Z)/18:4(6Z,9Z,12Z,15Z)); TG(18:1(11Z)/18:1(11Z)/20:4(8Z,11Z,14Z,17Z)); TG(18:1(11Z)/18:1(11Z)/20:5(5Z,8Z,11Z,14Z,17Z)); TG(18:1(11Z)/18:1(11Z)/22:5(7Z,10Z,13Z,16Z,19Z)); TG(18:1(11Z)/18:1(11Z)/22:6(4Z,7Z,10Z,13Z,16Z,19Z)); TG(18:1(11Z)/18:1(11Z)/O-18:0); TG(18:1(11Z)/18:1(9Z)/18:1(11Z)); TG(18:1(11Z)/18:1(9Z)/18:1(9Z)); TG(18:1(11Z)/18:1(9Z)/20:1(11Z)); TG(18:1(11Z)/18:1(9Z)/20:3(5Z,8Z,11Z)); TG(18:1(11Z)/18:1(9Z)/22:1(13Z)); TG(18:1(11Z)/18:1(9Z)/24:1(15Z)); TG(18:1(11Z)/18:1(9Z)/18:2(9Z,12Z)); TG(18:1(11Z)/18:1(9Z)/18:3(6Z,9Z,12Z)); TG(18:1(11Z)/18:1(9Z)/20:2n6); TG(18:1(11Z)/18:1(9Z)/20:3n6); TG(18:1(11Z)/18:1(9Z)/20:4(5Z,8Z,11Z,14Z)); TG(18:1(11Z)/18:1(9Z)/22:2(13Z,16Z)); TG(18:1(11Z)/18:1(9Z)/22:4(7Z,10Z,13Z,16Z)); TG(18:1(11Z)/18:1(9Z)/22:5(4Z,7Z,10Z,13Z,16Z)); TG(18:1(11Z)/18:1(9Z)/18:3(9Z,12Z,15Z)); TG(18:1(11Z)/18:1(9Z)/18:4(6Z,9Z,12Z,15Z)); TG(18:1(11Z)/18:1(9Z)/20:4(8Z,11Z,14Z,17Z)); TG(18:1(11Z)/18:1(9Z)/20:5(5Z,8Z,11Z,14Z,17Z)); TG(18:1(11Z)/18:1(9Z)/22:5(7Z,10Z,13Z,16Z,19Z)); TG(18:1(11Z)/18:1(9Z)/22:6(4Z,7Z,10Z,13Z,16Z,19Z)); TG(18:1(11Z)/18:1(9Z)/O-18:0); TG(18:1(11Z)/20:1(11Z)/18:1(11Z)); TG(18:1(11Z)/20:1(11Z)/18:1(9Z)); TG(18:1(11Z)/20:1(11Z)/20:1(11Z)); TG(18:1(11Z)/20:1(11Z)/20:3(5Z,8Z,11Z)); TG(18:1(11Z)/20:1(11Z)/22:1(13Z)); TG(18:1(11Z)/20:1(11Z)/24:1(15Z)); TG(18:1(11Z)/20:1(11Z)/18:2(9Z,12Z)); TG(18:1(11Z)/20:1(11Z)/18:3(6Z,9Z,12Z)); TG(18:1(11Z)/20:1(11Z)/20:2n6); TG(18:1(11Z)/20:1(11Z)/20:3n6); TG(18:1(11Z)/20:1(11Z)/20:4(5Z,8Z,11Z,14Z)); TG(18:1(11Z)/20:1(11Z)/22:2(13Z,16Z)); TG(18:1(11Z)/20:1(11Z)/22:4(7Z,10Z,13Z,16Z)); TG(18:1(11Z)/20:1(11Z)/22:5(4Z,7Z,10Z,13Z,16Z)); TG(18:1(11Z)/20:1(11Z)/18:3(9Z,12Z,15Z)); TG(18:1(11Z)/20:1(11Z)/18:4(6Z,9Z,12Z,15Z)); TG(18:1(11Z)/20:1(11Z)/20:4(8Z,11Z,14Z,17Z)); TG(18:1(11Z)/20:1(11Z)/20:5(5Z,8Z,11Z,14Z,17Z)); TG(18:1(11Z)/20:1(11Z)/22:5(7Z,10Z,13Z,16Z,19Z)); TG(18:1(11Z)/20:1(11Z)/22:6(4Z,7Z,10Z,13Z,16Z,19Z)); TG(18:1(11Z)/20:1(11Z)/O-18:0); TG(18:1(11Z)/20:3(5Z,8Z,11Z)/18:1(11Z)); TG(18:1(11Z)/20:3(5Z,8Z,11Z)/18:1(9Z)); TG(18:1(11Z)/20:3(5Z,8Z,11Z)/20:1(11Z)); TG(18:1(11Z)/20:3(5Z,8Z,11Z)/20:3(5Z,8Z,11Z)); TG(18:1(11Z)/20:3(5Z,8Z,11Z)/22:1(13Z)); TG(18:1(11Z)/20:3(5Z,8Z,11Z)/24:1(15Z)); TG(18:1(11Z)/20:3(5Z,8Z,11Z)/18:2(9Z,12Z)); TG(18:1(11Z)/20:3(5Z,8Z,11Z)/18:3(6Z,9Z,12Z)); TG(18:1(11Z)/20:3(5Z,8Z,11Z)/20:2n6); TG(18:1(11Z)/20:3(5Z,8Z,11Z)/20:3n6); TG(18:1(11Z)/20:3(5Z,8Z,11Z)/20:4(5Z,8Z,11Z,14Z)); TG(18:1(11Z)/20:3(5Z,8Z,11Z)/22:2(13Z,16Z)); TG(18:1(11Z)/20:3(5Z,8Z,11Z)/22:4(7Z,10Z,13Z,16Z)); TG(18:1(11Z)/20:3(5Z,8Z,11Z)/22:5(4Z,7Z,10Z,13Z,16Z)); TG(18:1(11Z)/20:3(5Z,8Z,11Z)/18:3(9Z,12Z,15Z)); TG(18:1(11Z)/20:3(5Z,8Z,11Z)/18:4(6Z,9Z,12Z,15Z)); TG(18:1(11Z)/20:3(5Z,8Z,11Z)/20:4(8Z,11Z,14Z,17Z)); TG(18:1(11Z)/20:3(5Z,8Z,11Z)/20:5(5Z,8Z,11Z,14Z,17Z)); TG(18:1(11Z)/20:3(5Z,8Z,11Z)/22:5(7Z,10Z,13Z,16Z,19Z)); TG(18:1(11Z)/20:3(5Z,8Z,11Z)/22:6(4Z,7Z,10Z,13Z,16Z,19Z)); TG(18:1(11Z)/20:3(5Z,8Z,11Z)/O-18:0); TG(18:1(11Z)/22:1(13Z)/18:1(11Z)); TG(18:1(11Z)/22:1(13Z)/18:1(9Z)); TG(18:1(11Z)/22:1(13Z)/20:1(11Z)); TG(18:1(11Z)/22:1(13Z)/20:3(5Z,8Z,11Z)); TG(18:1(11Z)/22:1(13Z)/22:1(13Z)); TG(18:1(11Z)/22:1(13Z)/24:1(15Z)); TG(18:1(11Z)/22:1(13Z)/18:2(9Z,12Z)); TG(18:1(11Z)/22:1(13Z)/18:3(6Z,9Z,12Z)); TG(18:1(11Z)/22:1(13Z)/20:2n6); TG(18:1(11Z)/22:1(13Z)/20:3n6); TG(18:1(11Z)/22:1(13Z)/20:4(5Z,8Z,11Z,14Z)); TG(18:1(11Z)/22:1(13Z)/22:2(13Z,16Z)); TG(18:1(11Z)/22:1(13Z)/22:4(7Z,10Z,13Z,16Z)); TG(18:1(11Z)/22:1(13Z)/22:5(4Z,7Z,10Z,13Z,16Z)); TG(18:1(11Z)/22:1(13Z)/18:3(9Z,12Z,15Z)); TG(18:1(11Z)/22:1(13Z)/18:4(6Z,9Z,12Z,15Z)); TG(18:1(11Z)/22:1(13Z)/20:4(8Z,11Z,14Z,17Z)); TG(18:1(11Z)/22:1(13Z)/20:5(5Z,8Z,11Z,14Z,17Z)); TG(18:1(11Z)/22:1(13Z)/22:5(7Z,10Z,13Z,16Z,19Z)); TG(18:1(11Z)/22:1(13Z)/22:6(4Z,7Z,10Z,13Z,16Z,19Z)); TG(18:1(11Z)/22:1(13Z)/O-18:0); TG(18:1(11Z)/24:1(15Z)/18:1(11Z)); TG(18:1(11Z)/24:1(15Z)/18:1(9Z)); TG(18:1(11Z)/24:1(15Z)/20:1(11Z)); TG(18:1(11Z)/24:1(15Z)/20:3(5Z,8Z,11Z)); TG(18:1(11Z)/24:1(15Z)/22:1(13Z)); TG(18:1(11Z)/24:1(15Z)/24:1(15Z)); TG(18:1(11Z)/24:1(15Z)/18:2(9Z,12Z)); TG(18:1(11Z)/24:1(15Z)/18:3(6Z,9Z,12Z)); TG(18:1(11Z)/24:1(15Z)/20:2n6); TG(18:1(11Z)/24:1(15Z)/20:3n6); TG(18:1(11Z)/24:1(15Z)/20:4(5Z,8Z,11Z,14Z)); TG(18:1(11Z)/24:1(15Z)/22:2(13Z,16Z)); TG(18:1(11Z)/24:1(15Z)/22:4(7Z,10Z,13Z,16Z)); TG(18:1(11Z)/24:1(15Z)/22:5(4Z,7Z,10Z,13Z,16Z)); TG(18:1(11Z)/24:1(15Z)/18:3(9Z,12Z,15Z)); TG(18:1(11Z)/24:1(15Z)/18:4(6Z,9Z,12Z,15Z)); TG(18:1(11Z)/24:1(15Z)/20:4(8Z,11Z,14Z,17Z)); TG(18:1(11Z)/24:1(15Z)/20:5(5Z,8Z,11Z,14Z,17Z)); TG(18:1(11Z)/24:1(15Z)/22:5(7Z,10Z,13Z,16Z,19Z)); TG(18:1(11Z)/24:1(15Z)/22:6(4Z,7Z,10Z,13Z,16Z,19Z)); TG(18:1(11Z)/24:1(15Z)/O-18:0); TG(18:1(11Z)/18:2(9Z,12Z)/18:1(11Z)); TG(18:1(11Z)/18:2(9Z,12Z)/18:1(9Z)); TG(18:1(11Z)/18:2(9Z,12Z)/20:1(11Z)); TG(18:1(11Z)/18:2(9Z,12Z)/20:3(5Z,8Z,11Z)); TG(18:1(11Z)/18:2(9Z,12Z)/22:1(13Z)); TG(18:1(11Z)/18:2(9Z,12Z)/24:1(15Z)); TG(18:1(11Z)/18:2(9Z,12Z)/18:2(9Z,12Z)); TG(18:1(11Z)/18:2(9Z,12Z)/18:3(6Z,9Z,12Z)); TG(18:1(11Z)/18:2(9Z,12Z)/20:2n6); TG(18:1(11Z)/18:2(9Z,12Z)/20:3n6); TG(18:1(11Z)/18:2(9Z,12Z)/20:4(5Z,8Z,11Z,14Z)); TG(18:1(11Z)/18:2(9Z,12Z)/22:2(13Z,16Z)); TG(18:1(11Z)/18:2(9Z,12Z)/22:4(7Z,10Z,13Z,16Z)); TG(18:1(11Z)/18:2(9Z,12Z)/22:5(4Z,7Z,10Z,13Z,16Z)); TG(18:1(11Z)/18:2(9Z,12Z)/18:3(9Z,12Z,15Z)); TG(18:1(11Z)/18:2(9Z,12Z)/18:4(6Z,9Z,12Z,15Z)); TG(18:1(11Z)/18:2(9Z,12Z)/20:4(8Z,11Z,14Z,17Z)); TG(18:1(11Z)/18:2(9Z,12Z)/20:5(5Z,8Z,11Z,14Z,17Z)); TG(18:1(11Z)/18:2(9Z,12Z)/22:5(7Z,10Z,13Z,16Z,19Z)); TG(18:1(11Z)/18:2(9Z,12Z)/22:6(4Z,7Z,10Z,13Z,16Z,19Z)); TG(18:1(11Z)/18:2(9Z,12Z)/O-18:0); TG(18:1(11Z)/18:3(6Z,9Z,12Z)/18:1(11Z)); TG(18:1(11Z)/18:3(6Z,9Z,12Z)/18:1(9Z)); TG(18:1(11Z)/18:3(6Z,9Z,12Z)/20:1(11Z)); TG(18:1(11Z)/18:3(6Z,9Z,12Z)/20:3(5Z,8Z,11Z)); TG(18:1(11Z)/18:3(6Z,9Z,12Z)/22:1(13Z)); TG(18:1(11Z)/18:3(6Z,9Z,12Z)/24:1(15Z)); TG(18:1(11Z)/18:3(6Z,9Z,12Z)/18:2(9Z,12Z)); TG(18:1(11Z)/18:3(6Z,9Z,12Z)/18:3(6Z,9Z,12Z)); TG(18:1(11Z)/18:3(6Z,9Z,12Z)/20:2n6); TG(18:1(11Z)/18:3(6Z,9Z,12Z)/20:3n6); TG(18:1(11Z)/18:3(6Z,9Z,12Z)/20:4(5Z,8Z,11Z,14Z)); TG(18:1(11Z)/18:3(6Z,9Z,12Z)/22:2(13Z,16Z)); TG(18:1(11Z)/18:3(6Z,9Z,12Z)/22:4(7Z,10Z,13Z,16Z)); TG(18:1(11Z)/18:3(6Z,9Z,12Z)/22:5(4Z,7Z,10Z,13Z,16Z)); TG(18:1(11Z)/18:3(6Z,9Z,12Z)/18:3(9Z,12Z,15Z)); TG(18:1(11Z)/18:3(6Z,9Z,12Z)/18:4(6Z,9Z,12Z,15Z)); TG(18:1(11Z)/18:3(6Z,9Z,12Z)/20:4(8Z,11Z,14Z,17Z)); TG(18:1(11Z)/18:3(6Z,9Z,12Z)/20:5(5Z,8Z,11Z,14Z,17Z)); TG(18:1(11Z)/18:3(6Z,9Z,12Z)/22:5(7Z,10Z,13Z,16Z,19Z)); TG(18:1(11Z)/18:3(6Z,9Z,12Z)/22:6(4Z,7Z,10Z,13Z,16Z,19Z)); TG(18:1(11Z)/18:3(6Z,9Z,12Z)/O-18:0); TG(18:1(11Z)/20:2n6/18:1(11Z)); TG(18:1(11Z)/20:2n6/18:1(9Z)); TG(18:1(11Z)/20:2n6/20:1(11Z)); TG(18:1(11Z)/20:2n6/20:3(5Z,8Z,11Z)); TG(18:1(11Z)/20:2n6/22:1(13Z)); TG(18:1(11Z)/20:2n6/24:1(15Z)); TG(18:1(11Z)/20:2n6/18:2(9Z,12Z)); TG(18:1(11Z)/20:2n6/18:3(6Z,9Z,12Z)); TG(18:1(11Z)/20:2n6/20:2n6); TG(18:1(11Z)/20:2n6/20:3n6); TG(18:1(11Z)/20:2n6/20:4(5Z,8Z,11Z,14Z)); TG(18:1(11Z)/20:2n6/22:2(13Z,16Z)); TG(18:1(11Z)/20:2n6/22:4(7Z,10Z,13Z,16Z)); TG(18:1(11Z)/20:2n6/22:5(4Z,7Z,10Z,13Z,16Z)); TG(18:1(11Z)/20:2n6/18:3(9Z,12Z,15Z)); TG(18:1(11Z)/20:2n6/18:4(6Z,9Z,12Z,15Z)); TG(18:1(11Z)/20:2n6/20:4(8Z,11Z,14Z,17Z)); TG(18:1(11Z)/20:2n6/20:5(5Z,8Z,11Z,14Z,17Z)); TG(18:1(11Z)/20:2n6/22:5(7Z,10Z,13Z,16Z,19Z)); TG(18:1(11Z)/20:2n6/22:6(4Z,7Z,10Z,13Z,16Z,19Z)); TG(18:1(11Z)/20:2n6/O-18:0); TG(18:1(11Z)/20:3n6/18:1(11Z)); TG(18:1(11Z)/20:3n6/18:1(9Z)); TG(18:1(11Z)/20:3n6/20:1(11Z)); TG(18:1(11Z)/20:3n6/20:3(5Z,8Z,11Z)); TG(18:1(11Z)/20:3n6/22:1(13Z)); TG(18:1(11Z)/20:3n6/24:1(15Z)); TG(18:1(11Z)/20:3n6/18:2(9Z,12Z)); TG(18:1(11Z)/20:3n6/18:3(6Z,9Z,12Z)); TG(18:1(11Z)/20:3n6/20:2n6); TG(18:1(11Z)/20:3n6/20:3n6); TG(18:1(11Z)/20:3n6/20:4(5Z,8Z,11Z,14Z)); TG(18:1(11Z)/20:3n6/22:2(13Z,16Z)); TG(18:1(11Z)/20:3n6/22:4(7Z,10Z,13Z,16Z)); TG(18:1(11Z)/20:3n6/22:5(4Z,7Z,10Z,13Z,16Z)); TG(18:1(11Z)/20:3n6/18:3(9Z,12Z,15Z)); TG(18:1(11Z)/20:3n6/18:4(6Z,9Z,12Z,15Z)); TG(18:1(11Z)/20:3n6/20:4(8Z,11Z,14Z,17Z)); TG(18:1(11Z)/20:3n6/20:5(5Z,8Z,11Z,14Z,17Z)); TG(18:1(11Z)/20:3n6/22:5(7Z,10Z,13Z,16Z,19Z)); TG(18:1(11Z)/20:3n6/22:6(4Z,7Z,10Z,13Z,16Z,19Z)); TG(18:1(11Z)/20:3n6/O-18:0); TG(18:1(11Z)/20:4(5Z,8Z,11Z,14Z)/18:1(11Z)); TG(18:1(11Z)/20:4(5Z,8Z,11Z,14Z)/18:1(9Z)); TG(18:1(11Z)/20:4(5Z,8Z,11Z,14Z)/20:1(11Z)); TG(18:1(11Z)/20:4(5Z,8Z,11Z,14Z)/20:3(5Z,8Z,11Z)); TG(18:1(11Z)/20:4(5Z,8Z,11Z,14Z)/22:1(13Z)); TG(18:1(11Z)/20:4(5Z,8Z,11Z,14Z)/24:1(15Z)); TG(18:1(11Z)/20:4(5Z,8Z,11Z,14Z)/18:2(9Z,12Z)); TG(18:1(11Z)/20:4(5Z,8Z,11Z,14Z)/18:3(6Z,9Z,12Z)); TG(18:1(11Z)/20:4(5Z,8Z,11Z,14Z)/20:2n6); TG(18:1(11Z)/20:4(5Z,8Z,11Z,14Z)/20:3n6); TG(18:1(11Z)/20:4(5Z,8Z,11Z,14Z)/20:4(5Z,8Z,11Z,14Z)); TG(18:1(11Z)/20:4(5Z,8Z,11Z,14Z)/22:2(13Z,16Z)); TG(18:1(11Z)/20:4(5Z,8Z,11Z,14Z)/22:4(7Z,10Z,13Z,16Z)); TG(18:1(11Z)/20:4(5Z,8Z,11Z,14Z)/22:5(4Z,7Z,10Z,13Z,16Z)); TG(18:1(11Z)/20:4(5Z,8Z,11Z,14Z)/18:3(9Z,12Z,15Z)); TG(18:1(11Z)/20:4(5Z,8Z,11Z,14Z)/18:4(6Z,9Z,12Z,15Z)); TG(18:1(11Z)/20:4(5Z,8Z,11Z,14Z)/20:4(8Z,11Z,14Z,17Z)); TG(18:1(11Z)/20:4(5Z,8Z,11Z,14Z)/20:5(5Z,8Z,11Z,14Z,17Z)); TG(18:1(11Z)/20:4(5Z,8Z,11Z,14Z)/22:5(7Z,10Z,13Z,16Z,19Z)); TG(18:1(11Z)/20:4(5Z,8Z,11Z,14Z)/22:6(4Z,7Z,10Z,13Z,16Z,19Z)); TG(18:1(11Z)/20:4(5Z,8Z,11Z,14Z)/O-18:0); TG(18:1(11Z)/22:2(13Z,16Z)/18:1(11Z)); TG(18:1(11Z)/22:2(13Z,16Z)/18:1(9Z)); TG(18:1(11Z)/22:2(13Z,16Z)/20:1(11Z)); TG(18:1(11Z)/22:2(13Z,16Z)/20:3(5Z,8Z,11Z)); TG(18:1(11Z)/22:2(13Z,16Z)/22:1(13Z)); TG(18:1(11Z)/22:2(13Z,16Z)/24:1(15Z)); TG(18:1(11Z)/22:2(13Z,16Z)/18:2(9Z,12Z)); TG(18:1(11Z)/22:2(13Z,16Z)/18:3(6Z,9Z,12Z)); TG(18:1(11Z)/22:2(13Z,16Z)/20:2n6); TG(18:1(11Z)/22:2(13Z,16Z)/20:3n6); TG(18:1(11Z)/22:2(13Z,16Z)/20:4(5Z,8Z,11Z,14Z)); TG(18:1(11Z)/22:2(13Z,16Z)/22:2(13Z,16Z)); TG(18:1(11Z)/22:2(13Z,16Z)/22:4(7Z,10Z,13Z,16Z)); TG(18:1(11Z)/22:2(13Z,16Z)/22:5(4Z,7Z,10Z,13Z,16Z)); TG(18:1(11Z)/22:2(13Z,16Z)/18:3(9Z,12Z,15Z)); TG(18:1(11Z)/22:2(13Z,16Z)/18:4(6Z,9Z,12Z,15Z)); TG(18:1(11Z)/22:2(13Z,16Z)/20:4(8Z,11Z,14Z,17Z)); TG(18:1(11Z)/22:2(13Z,16Z)/20:5(5Z,8Z,11Z,14Z,17Z)); TG(18:1(11Z)/22:2(13Z,16Z)/22:5(7Z,10Z,13Z,16Z,19Z)); TG(18:1(11Z)/22:2(13Z,16Z)/22:6(4Z,7Z,10Z,13Z,16Z,19Z)); TG(18:1(11Z)/22:2(13Z,16Z)/O-18:0); TG(18:1(11Z)/22:4(7Z,10Z,13Z,16Z)/18:1(11Z)); TG(18:1(11Z)/22:4(7Z,10Z,13Z,16Z)/18:1(9Z)); TG(18:1(11Z)/22:4(7Z,10Z,13Z,16Z)/20:1(11Z)); TG(18:1(11Z)/22:4(7Z,10Z,13Z,16Z)/20:3(5Z,8Z,11Z)); TG(18:1(11Z)/22:4(7Z,10Z,13Z,16Z)/22:1(13Z)); TG(18:1(11Z)/22:4(7Z,10Z,13Z,16Z)/24:1(15Z)); TG(18:1(11Z)/22:4(7Z,10Z,13Z,16Z)/18:2(9Z,12Z)); TG(18:1(11Z)/22:4(7Z,10Z,13Z,16Z)/18:3(6Z,9Z,12Z)); TG(18:1(11Z)/22:4(7Z,10Z,13Z,16Z)/20:2n6); TG(18:1(11Z)/22:4(7Z,10Z,13Z,16Z)/20:3n6); TG(18:1(11Z)/22:4(7Z,10Z,13Z,16Z)/20:4(5Z,8Z,11Z,14Z)); TG(18:1(11Z)/22:4(7Z,10Z,13Z,16Z)/22:2(13Z,16Z)); TG(18:1(11Z)/22:4(7Z,10Z,13Z,16Z)/22:4(7Z,10Z,13Z,16Z)); TG(18:1(11Z)/22:4(7Z,10Z,13Z,16Z)/22:5(4Z,7Z,10Z,13Z,16Z)); TG(18:1(11Z)/22:4(7Z,10Z,13Z,16Z)/18:3(9Z,12Z,15Z)); TG(18:1(11Z)/22:4(7Z,10Z,13Z,16Z)/18:4(6Z,9Z,12Z,15Z)); TG(18:1(11Z)/22:4(7Z,10Z,13Z,16Z)/20:4(8Z,11Z,14Z,17Z)); TG(18:1(11Z)/22:4(7Z,10Z,13Z,16Z)/20:5(5Z,8Z,11Z,14Z,17Z)); TG(18:1(11Z)/22:4(7Z,10Z,13Z,16Z)/22:5(7Z,10Z,13Z,16Z,19Z)); TG(18:1(11Z)/22:4(7Z,10Z,13Z,16Z)/22:6(4Z,7Z,10Z,13Z,16Z,19Z)); TG(18:1(11Z)/22:4(7Z,10Z,13Z,16Z)/O-18:0); TG(18:1(11Z)/22:5(4Z,7Z,10Z,13Z,16Z)/18:1(11Z)); TG(18:1(11Z)/22:5(4Z,7Z,10Z,13Z,16Z)/18:1(9Z)); TG(18:1(11Z)/22:5(4Z,7Z,10Z,13Z,16Z)/20:1(11Z)); TG(18:1(11Z)/22:5(4Z,7Z,10Z,13Z,16Z)/20:3(5Z,8Z,11Z)); TG(18:1(11Z)/22:5(4Z,7Z,10Z,13Z,16Z)/22:1(13Z)); TG(18:1(11Z)/22:5(4Z,7Z,10Z,13Z,16Z)/24:1(15Z)); TG(18:1(11Z)/22:5(4Z,7Z,10Z,13Z,16Z)/18:2(9Z,12Z)); TG(18:1(11Z)/22:5(4Z,7Z,10Z,13Z,16Z)/18:3(6Z,9Z,12Z)); TG(18:1(11Z)/22:5(4Z,7Z,10Z,13Z,16Z)/20:2n6); TG(18:1(11Z)/22:5(4Z,7Z,10Z,13Z,16Z)/20:3n6); TG(18:1(11Z)/22:5(4Z,7Z,10Z,13Z,16Z)/20:4(5Z,8Z,11Z,14Z))